bin.4.permissive (franciscozorrilla/metaGEM), a genome-scale metabolic model of an organism or community that the file does not name: subsystems with one or two reactions
The model file names no subsystems; reactions are grouped by the subsystem or pathway that their identifiers have in BiGG, VMH, KEGG or MetaCyc, so a group may be only a fragment of its pathway.

- H+ [extracellular space] + D-Glycerate 2-phosphate [extracellular space] ⇌ D-Glycerate 2-phosphate [cytosol] + H+ [cytosol]. D Glycerate 2 phosphate transport inout via proton symport, no gene assigned.
Subsystem: 2PG transport

- (R)-3-Hydroxytetradecanoyl-[acyl-carrier protein] + Coenzyme A ⇌ Acyl carrier protein + (R)-3-hydroxytetradecanoyl-coa in the cytosol. 3 Hydroxyacyl ACPCoA Transacylase, no gene assigned.
- 3-Oxotetradecanoyl-CoA + H+ + Nicotinamide adenine dinucleotide phosphate - reduced ⇌ Nicotinamide adenine dinucleotide phosphate + (R)-3-hydroxytetradecanoyl-coa in the cytosol. 3R  3 Hydroxyacyl CoANADP oxidoreductase (EC 1.1.1.36), no gene assigned.
Subsystem: PHAs Metabolism

- N-Acetyl-D-glucosamine 6-phosphate ⇌ N-Acetyl-D-glucosamine 1-phosphate in the cytosol. Phosphoacetylglucosamine mutase (EC 5.4.2.3), no gene assigned.
Subsystem: Aminosugars metabolism

- 5-amino-1-(5-phospho-D-ribosyl)imidazole + CO2 ⇌ 5-amino-1-(5-phospho-D-ribosyl)imidazole-4-carboxylate + H+ in the cytosol. Phosphoribosylaminoimidazole carboxylase (EC 4.1.1.21), no gene assigned.
Subsystem: IMP Biosynthesis

- Allantoin [extracellular space] + H+ [extracellular space] ⇌ Allantoin [cytosol] + H+ [cytosol]. Allantoin transport in via proton symport, no gene assigned.
Subsystem: Purine metabolism

- ATP [cytosol] + H2O [cytosol] + L-Arginine [extracellular space] → ADP [cytosol] + L-Arginine [cytosol] + H+ [cytosol] + Phosphate [cytosol]. L-arginine transport via ABC system (EC 3.6.3.21), no gene assigned.
- ATP [cytosol] + H2O [cytosol] + L-Threonine [extracellular space] → ADP [cytosol] + H+ [cytosol] + Phosphate [cytosol] + L-Threonine [cytosol]. L-threonine transport via ABC system, no gene assigned.
Subsystem: ATP-driven transport

- ATP + CO2 + Ammonium ⇌ ADP + Carbamoyl phosphate + 2 H+ in the cytosol. Carbamate kinase (EC 2.7.2.2), no gene assigned.
Subsystem: Nitrogen metabolism

- 2 H2O + Cellulose (n=6 repeating units) → 3 Cellobiose in the cytosol. Celluase, no gene assigned.
- Phosphate + Cellobiose ⇌ D-Glucose 1-phosphate + D-Glucose in the cytosol. Cellobiose phosphorylase (EC 2.4.1.20), encoded by NODE_8_length_53643_cov_5_129843.
Subsystem: Cellulose Metabolism

- GTP + 3 H2O → Formate + 2 H+ + Diphosphate + 2 5 Diamino 6 hydroxy 4 5 phosphoribosylamino pyrimidine in the cytosol. GTP cyclohydrolase II, encoded by NODE_52_length_17560_cov_5_195887.
- H+ + H2O + 2 5 Diamino 6 hydroxy 4 5 phosphoribosylamino pyrimidine → 5-Amino-6-(5'-phosphoribosylamino)uracil + Ammonium in the cytosol. Diaminohydroxyphosphoribosylaminopyrimidine deaminase, no gene assigned.
Subsystem: Riboflavin metabolism

- 3 H+ + Malonyl-[acyl-carrier protein] + 2 Nicotinamide adenine dinucleotide phosphate - reduced + Octadecanoyl-ACP (n-C18:0ACP) → Acyl carrier protein + CO2 + H2O + 2 Nicotinamide adenine dinucleotide phosphate + Eicosanoyl-ACP (n-C20:0) in the cytosol. Fatty acid biosynthesis (n-C20:0), no gene assigned.
- Acetyl-CoA + 19 H+ + 7 Malonyl-CoA + 13 Nicotinamide adenine dinucleotide phosphate - reduced → 7 CO2 + 8 Coenzyme A + 6 H2O + Hexadecenoate (n-C16:1) + 13 Nicotinamide adenine dinucleotide phosphate in the cytosol. B-ketoacyl synthetase (n-C16:1), encoded by NODE_98_length_6201_cov_6_364139.
Subsystem: Fatty acid synthesis

- D-Fructose 1-phosphate ⇌ Dihydroxyacetone phosphate + D-Glyceraldehyde in the cytosol. D Fructose 1 phosphate D glyceraldehyde 3 phosphate lyase (EC 4.1.2.13), encoded by NODE_118_length_3481_cov_5_267367.
Subsystem: Fructose and mannose metabolism

- 2 Flavodoxin reduced + H+ + Nicotinamide adenine dinucleotide - reduced + 2 Nicotinamide adenine dinucleotide phosphate ⇌ 2 Flavodoxin semi oxidized + Nicotinamide adenine dinucleotide + 2 Nicotinamide adenine dinucleotide phosphate - reduced in the cytosol. Flavodoxin : nadp reductase, no gene assigned.
Subsystem: Energy Metabolism

- Alpha-D-Galactose 1-phosphate + H+ + UTP ⇌ Diphosphate + UDPgalactose in the cytosol. Galactose 1 phosphate uridylyltransferase (EC 2.7.7.64), encoded by NODE_73_length_11741_cov_4_065891.
Subsystem: Galactose metabolism

- L-Serine + 5,6,7,8-Tetrahydrofolate ⇌ Glycine + H2O + 5,10-Methylenetetrahydrofolate in the cytosol. Glycine hydroxymethyltransferase, reversible (EC 2.1.2.1), encoded by NODE_36_length_22667_cov_5_181939.
- Acetyl-CoA + Glycine ⇌ L-2-Amino-3-oxobutanoate + Coenzyme A in the cytosol. Glycine C-acetyltransferase (EC 2.3.1.37), no gene assigned.
Subsystem: Glycine and Serine Metabolism

- H+ [extracellular space] + D-Glutamate [extracellular space] → D-Glutamate [cytosol] + H+ [cytosol]. D glutamate transport in via proton symport, no gene assigned.
Subsystem: DGLU transport

- 2 H+ + Nicotinamide adenine dinucleotide - reduced + Hydroxylamine → H2O + Nicotinamide adenine dinucleotide + Ammonium in the cytosol. Hydroxylamine reductase (EC 1.7.99.1), encoded by NODE_69_length_12380_cov_5_601947.
Subsystem: Nitrite metabolism

- CO2 + H2O ⇌ H+ + Bicarbonate in the cytosol. HCO3 equilibration reaction (EC 4.2.1.1), spontaneous (no gene).
Subsystem: Butanoate metabolism

- Hydroxymethylglutaryl CoA C27H39N7O20P3S → Acetoacetate + Acetyl-CoA in the cytosol. Hydroxymethylglutaryl-CoA lyase (EC 4.1.3.4), no gene assigned.
Subsystem: Terpenoid backbone biosynthesis

- H2O + Maltose → 2 D-Glucose in the cytosol. Alpha glucosidase (EC 3.2.1.20), encoded by NODE_20_length_34796_cov_4_974871.
Subsystem: Starch and sucrose metabolism

- 2-C-methyl-D-erythritol 2,4-cyclodiphosphate + H+ + Ferredoxin (reduced form 4:2) → 1-hydroxy-2-methyl-2-(E)-butenyl 4-diphosphate + H2O + Ferredoxin (oxidized form 4:2) in the cytosol. 2C-methyl-D-erythritol 2,4 cyclodiphosphate dehydratase, encoded by NODE_13_length_41595_cov_4_591960.
- Flavin adenine dinucleotide reduced + H+ + 5,10-Methylenetetrahydrofolate → 5-Methyltetrahydrofolate + Flavin adenine dinucleotide oxidized in the cytosol. 5,10-methylenetetrahydrofolate reductase (FADH2) (EC 1.7.99.5), no gene assigned.
Subsystem: Vitamins and Cofactor Biosynthesis

- Coenzyme A + Malonate semialdehyde + Nicotinamide adenine dinucleotide → Acetyl-CoA + CO2 + Nicotinamide adenine dinucleotide - reduced in the cytosol. Methylmalonate-semialdehyde dehydrogenase (malonic semialdehyde) (EC 1.2.1.27), no gene assigned.
Subsystem: Inositol Metabolism

- 5 H+ + Nitrite + 2 Ferredoxin (reduced form 4:2) → H2O + 2 Ferredoxin (oxidized form 4:2) + Hydroxylamine in the cytosol. Nitrite Reductase (hydroxylamine forming), no gene assigned.
Subsystem: Nitrate Reduction Pathway

- Acetoacetate + Succinyl-CoA → Acetoacetyl-CoA + Succinate in the cytosol. 3-oxoacid CoA-transferase (Succinyl-CoA: acetoacetate) (EC 2.8.3.5), encoded by NODE_122_length_3146_cov_3_536072.
- ATP + Phosphate + Pyruvate → AMP + H+ + Phosphoenolpyruvate + Diphosphate in the cytosol. Pyruvate,phosphate dikinase. (EC 2.7.9.1), encoded by NODE_86_length_7939_cov_4_905124.
Subsystem: Central Metabolism

- Glyceraldehyde 3-phosphate + L-Glutamine + Alpha-D-Ribose 5-phosphate → L-Glutamate + H+ + 3 H2O + Phosphate + Pyridoxal 5'-phosphate in the cytosol. Pyridoxal-5-phosphate synthase, no gene assigned.
- N2-Acetyl-L-ornithine + L-Glutamate ⇌ N-Acetyl-L-glutamate + Ornithine in the cytosol. Ornithine transacetylase (EC 2.3.1.35), encoded by NODE_45_length_20662_cov_4_788567.
Subsystem: Amino Acid Metabolism

- ATP + Bicarbonate + Pyruvate → ADP + H+ + Oxaloacetate + Phosphate in the cytosol. Pyruvate carboxylase (EC 6.4.1.1), encoded by NODE_49_length_18277_cov_4_856986.
Subsystem: TCA cycle

- ATP + Bicarbonate + Propanoyl-CoA → ADP + H+ + (S)-Methylmalonyl-CoA + Phosphate in the cytosol. Propionyl-CoA carboxylase (EC 6.4.1.3), no gene assigned.
Subsystem: Propanoate metabolism

- ATP + Diphosphate → ADP + Inorganic triphosphate in the cytosol. Polyphosphate kinase, encoded by NODE_105_length_5588_cov_4_874932 or NODE_23_length_32359_cov_5_743283.
- ATP + Phosphate → ADP + Diphosphate in the cytosol. Polyphosphate kinase, encoded by NODE_105_length_5588_cov_4_874932.
Subsystem: Respiration

- ATP + Alpha-D-Ribose 5-phosphate ⇌ AMP + H+ + 5-Phospho-alpha-D-ribose 1-diphosphate in the cytosol. Phosphoribosylpyrophosphate synthetase (EC 2.7.6.1), no gene assigned.
Subsystem: Histidine metabolism

- 2 Hydrogen peroxide + Pyridoxamine → 2 H2O + Ammonium + 0.5 O2 + Pyridoxal in the cytosol. Pyridoxal oxidase (EC 1.4.3.5), no gene assigned.
Subsystem: Pyridoxine Metabolism

- ATP + D-Ribulose → ADP + H+ + D-Ribulose 5-phosphate in the cytosol. RBK Dr (EC 2.7.1.16, 2.7.1.47), no gene assigned.
Subsystem: Pentose and glucuronate interconversions

- ATP + H+ + Sulfate → Adenosine 5'-phosphosulfate + Diphosphate in the cytosol. Sulfate adenylyltransferase (EC 2.7.7.4), encoded by NODE_28_length_27768_cov_5_169235.
Subsystem: Nucleotides

- H2O + Sucrose 6-phosphate → Phosphate + Sucrose in the cytosol. Sucrose-phosphate phosphatase (EC 3.1.3.24), no gene assigned.
Subsystem: Glycogen and sucrose metabolism

- L-Allo-threonine → Acetaldehyde + Glycine in the cytosol. L-allo-Threonine Aldolase (EC 4.1.2.5), encoded by NODE_36_length_22667_cov_5_181939.
- L-Threonine → Acetaldehyde + Glycine in the cytosol. Threonine aldolase (EC 4.1.2.5), encoded by NODE_36_length_22667_cov_5_181939.
Subsystem: Glycine, serine, alanine, and threonine metabolism

- 2 H2O + O2 + Urate → Allantoin + CO2 + Hydrogen peroxide in the cytosol. Uricase (EC 1.7.3.3), no gene assigned.
Subsystem: Nucleotides and nucleic acids

- ITP + Uridine → H+ + IDP + UMP in the cytosol. Uridine kinase (ITP:Uridine) (EC 2.7.1.48), encoded by NODE_29_length_26604_cov_4_762778.
Subsystem: Pyrimidine metabolism

- ATP + H2O → ADP + H+ + Phosphate in the cytosol. ATP maintenance requirement (EC 3.6.1.15, 3.6.1.3, 3.6.1.5), spontaneous (no gene).
Subsystem: Biomass and maintenance functions

- Beta-Alanine + Pyruvate ⇌ L-Alanine + Malonate semialdehyde in the cytosol. B alanine pyruvate aminotransferase (EC 2.6.1.18), no gene assigned.
Subsystem: beta-Alanine metabolism

- D-4'-Phosphopantothenate + ATP + L-Cysteine → N-((R)-4-Phosphopantothenoyl)-L-cysteine + AMP + H+ + Diphosphate in the cytosol. 4'-Phosphopantothenate:L-cysteine ligase (EC 6.3.2.5), no gene assigned.
Subsystem: CoA Biosynthesis